Pseudomonas_aeruginosa_M37351_SEED_model (liaochen1988/Source_code_for_Pseudomonas_Metabolomics_Paper): Reactions with no subsystem (part 1 of 3)
Organism: Pseudomonas aeruginosa
426 reactions and 315 genes.

reaction | equation | compartment | EC | gene rule | PMID
rxn00390_c0: N-Acyl-L-aspartate amidohydrolase | H2O + N-Acyl-L-aspartate ⇌ L-Aspartate + Carboxylic acid | cytosol_0 | 3.5.1.15 | fig|287.6623.peg.5880 | -
rxn12637_c0: aminopeptidase | H2O + gly-asp-L ⇌ Glycine + L-Aspartate | cytosol_0 | 3.4.13.18 | (fig|287.6623.peg.5118 or fig|287.6623.peg.4783 or fig|287.6623.peg.4135) or fig|287.6623.peg.5334 or fig|287.6623.peg.4505 | -
rxn12846_c0: Gly-Phe aminopeptidase | H2O + Gly-Phe ⇌ Glycine + L-Phenylalanine | cytosol_0 | 3.4.11.2 | (fig|287.6623.peg.5118 or fig|287.6623.peg.4783 or fig|287.6623.peg.4135) or fig|287.6623.peg.5334 or fig|287.6623.peg.4505 | -
rxn12641_c0: aminopeptidase | H2O + L-alanylglycine ⇌ Glycine + L-Alanine | cytosol_0 | 3.4.13.18 | (fig|287.6623.peg.4135 or fig|287.6623.peg.4783 or fig|287.6623.peg.5118) or fig|287.6623.peg.5334 or fig|287.6623.peg.4505 | -
rxn12847_c0: Gly-Try aminopeptidase | H2O + Gly-Tyr ⇌ Glycine + L-Tyrosine | cytosol_0 | 3.4.11.2 | (fig|287.6623.peg.4783 or fig|287.6623.peg.4135 or fig|287.6623.peg.5118) or fig|287.6623.peg.5334 or fig|287.6623.peg.4505 | -
rxn12646_c0: aminopeptidase | H2O + Gly-Gln ⇌ Glycine + L-Glutamine | cytosol_0 | 3.4.13.18 | (fig|287.6623.peg.4135 or fig|287.6623.peg.4783 or fig|287.6623.peg.5118) or fig|287.6623.peg.5334 or fig|287.6623.peg.4505 | -
rxn12844_c0: Gly-Cys aminopeptidase | H2O + Gly-Cys ⇌ Glycine + L-Cysteine | cytosol_0 | 3.4.11.2 | (fig|287.6623.peg.4783 or fig|287.6623.peg.4135 or fig|287.6623.peg.5118) or fig|287.6623.peg.5334 or fig|287.6623.peg.4505 | -
rxn12634_c0: methionyl aminopeptidase | H2O + gly-glu-L ⇌ L-Glutamate + Glycine | cytosol_0 | - | (fig|287.6623.peg.5118 or fig|287.6623.peg.4783 or fig|287.6623.peg.4135) or fig|287.6623.peg.5334 or fig|287.6623.peg.4505 | -
rxn01210_c0: 10-Formyltetrahydrofolate:L-glutamate ligase (ADP-forming) | ATP + L-Glutamate + 10-Formyltetrahydrofolate → ADP + Phosphate + H+ + 10-Formyl-THF-L-glutamate | cytosol_0 | 6.3.2.12, 6.3.2.17 | fig|287.6623.peg.4533 and fig|287.6623.peg.4533 | -
rxn12640_c0: methionyl aminopeptidase | H2O + ala-L-glu-L ⇌ L-Glutamate + L-Alanine | cytosol_0 | - | (fig|287.6623.peg.5118 or fig|287.6623.peg.4135 or fig|287.6623.peg.4783) or fig|287.6623.peg.5334 or fig|287.6623.peg.4505 | -
rxn02339_c0: 4-Hydroxy-L-glutamate:2-oxoglutarate aminotransferase | 2-Oxoglutarate + 4-Hydroxy-L-glutamate ⇌ L-Glutamate + 4-Hydroxy-2-oxoglutarate | cytosol_0 | 2.6.1.23 | fig|287.6623.peg.356 or fig|287.6623.peg.5941 or fig|287.6623.peg.6416 or fig|287.6623.peg.883 or fig|287.6623.peg.1809 | -
rxn02792_c0: gamma glutamyltranspeptidase family protein | L-Glutamate + H+ + L-3-Cyanoalanine → H2O + CO2 + gamma-Glutamyl-3-aminopropiononitrile | cytosol_0 | 2.3.2.2 | fig|287.6623.peg.2326 or fig|287.6623.peg.453 or fig|287.6623.peg.230 | -
rxn00181_c0: ATP:L-glutamate 1-phosphotransferase | ATP + L-Glutamate + H+ ⇌ ADP + L-Glutamyl 1-phosphate | cytosol_0 | 2.7.2.13 | fig|287.6623.peg.654 | -
biomass0: GramNegativeBiomass auto biomass | 0.200831 L-Aspartate + 0.00309647 Putrescine + 0.00309647 fe3 + 0.285438 L-Lysine + 0.246697 L-Arginine + 0.0908319 UTP + 0.50987 Glycine + 0.211073 L-Threonine + 0.00309647 Siroheme + 0.010648 Dianteisoheptadecanoylphosphatidylethanolamine + 0.010648 Anteisoheptadecanoylcardiolipin (B. subtilis) + 35.5403 H2O + 40.1102 ATP + 0.00309647 Spermidine + 0.241799 L-Isoleucine + 0.010648 Diisoheptadecanoylphosphatidylglycerol + 0.00309647 Mn2+ + 0.00309647 Tetrahydrofolate + 0.375389 L-Leucine + 0.010648 Phosphatidylglycerol dioctadecanoyl + 0.010648 Diisoheptadecanoylphosphatidylethanolamine + 0.010648 Stearoylcardiolipin (B. subtilis) + 0.010648 phosphatidylethanolamine dioctadecanoyl + 0.010648 Dianteisoheptadecanoylphosphatidylglycerol + 0.00309647 10-Formyltetrahydrofolate + 0.021134 dCTP + 0.135407 GTP + DNA replication + 0.00309647 GSH + 0.00309647 Cl- + 0.021134 dGTP + 0.00309647 TPP + 0.00309647 Fe2+ + 0.010648 Isoheptadecanoylcardiolipin (B. subtilis) + 0.010902 dATP + 0.00309647 ACP + 0.0472019 L-Tryptophan + 0.0761465 L-Cysteine + 0.00309647 K+ + 0.120677 L-Tyrosine + 0.00309647 Zn2+ + 0.0792636 L-Histidine + Protein biosynthesis + 0.00309647 Calomide + 0.179456 L-Serine + 0.010902 TTP + 0.00309647 2-Demethylmenaquinone 8 + 0.00309647 Riboflavin + 0.00309647 5-Methyltetrahydrofolate + 0.00309647 Pyridoxal phosphate + 0.00309647 Heme + 0.00309647 Sulfate + 0.127801 L-Methionine + 0.0250106 Peptidoglycan polymer (n subunits) + 0.352233 L-Valine + 0.00309647 Mg + 0.0250106 core oligosaccharide lipid A + 0.00309647 CoA + 0.00309647 NAD + RNA transcription + 0.00309647 Cu2+ + 0.184355 L-Proline + 0.154519 L-Phenylalanine + 0.0841036 CTP + 0.00309647 NADP + 0.0250106 Bactoprenyl diphosphate + 0.219088 L-Glutamine + 0.00309647 Menaquinone 8 + 0.00309647 S-Adenosyl-L-methionine + 0.00309647 FAD + 0.00309647 Ca2+ + 0.219088 L-Glutamate + 0.427934 L-Alanine + 0.00309647 Co2+ + 0.00309647 Ubiquinone-8 + 0.200831 L-Asparagine → 40 ADP + 0.00309647 Cobinamide + 0.00309647 Dimethylbenzimidazole + 0.48459 PPi + Biomass + 0.00309647 apo-ACP + 39.9969 Phosphate + 0.0250106 Peptidoglycan polymer (n-1 subunits) + 40 H+ | cytosol_0 | - | - | -
rxn10199_c0: Peptidoglycan subunit synthesis | Undecaprenyl-diphospho-N-acetylmuramoyl--N-acetylglucosamine-L-ala-D-glu-meso-2-6-diaminopimeloyl-D-ala-D-ala + Peptidoglycan polymer (n-1 subunits) ⇌ Bactoprenyl diphosphate + Peptidoglycan polymer (n subunits) | cytosol_0 | - | fig|287.6623.peg.6015 or fig|287.6623.peg.5648 | -
rxn12644_c0: methionyl aminopeptidase | H2O + ala-L-Thr-L ⇌ L-Alanine + L-Threonine | cytosol_0 | - | (fig|287.6623.peg.4783 or fig|287.6623.peg.4135 or fig|287.6623.peg.5118) or fig|287.6623.peg.5334 or fig|287.6623.peg.4505 | -
rxn12639_c0: aminopeptidase | H2O + Ala-Gln ⇌ L-Alanine + L-Glutamine | cytosol_0 | 3.4.13.18 | (fig|287.6623.peg.5118 or fig|287.6623.peg.4783 or fig|287.6623.peg.4135) or fig|287.6623.peg.5334 or fig|287.6623.peg.4505 | -
rxn12633_c0: aminopeptidase | H2O + ala-L-asp-L ⇌ L-Alanine + L-Aspartate | cytosol_0 | 3.4.13.18 | (fig|287.6623.peg.5118 or fig|287.6623.peg.4135 or fig|287.6623.peg.4783) or fig|287.6623.peg.5334 or fig|287.6623.peg.4505 | -
rxn12642_c0: aminopeptidase | H2O + Ala-His ⇌ L-Alanine + L-Histidine | cytosol_0 | 3.4.13.18 | (fig|287.6623.peg.4783 or fig|287.6623.peg.4135 or fig|287.6623.peg.5118) or fig|287.6623.peg.5334 or fig|287.6623.peg.4505 | -
rxn12636_c0: methionyl aminopeptidase | H2O + H+ + met-L-ala-L ⇌ L-Alanine + L-Methionine | cytosol_0 | - | (fig|287.6623.peg.5118 or fig|287.6623.peg.4135 or fig|287.6623.peg.4783) or fig|287.6623.peg.5334 or fig|287.6623.peg.4505 | -
rxn12635_c0: aminopeptidase | H2O + Gly-Met ⇌ Glycine + L-Methionine | cytosol_0 | 3.4.13.18 | (fig|287.6623.peg.4135 or fig|287.6623.peg.4783 or fig|287.6623.peg.5118) or fig|287.6623.peg.5334 or fig|287.6623.peg.4505 | -
rxn12845_c0: Gly-Leu aminopeptidase | H2O + Gly-Leu ⇌ Glycine + L-Leucine | cytosol_0 | 3.4.11.2 | (fig|287.6623.peg.5118 or fig|287.6623.peg.4783 or fig|287.6623.peg.4135) or fig|287.6623.peg.5334 or fig|287.6623.peg.4505 | -
rxn03094_c0: Glycodeoxycholate amidohydrolase | H2O + Glycodeoxycholate ⇌ Glycine + Deoxycholate | cytosol_0 | 3.5.1.24 | fig|287.6623.peg.6530 or fig|287.6623.peg.6474 or fig|287.6623.peg.5910 or fig|287.6623.peg.1734 | -
rxn12645_c0: methionyl aminopeptidase | H2O + gly-asn-L ⇌ Glycine + L-Asparagine | cytosol_0 | - | (fig|287.6623.peg.4135 or fig|287.6623.peg.4783 or fig|287.6623.peg.5118) or fig|287.6623.peg.5334 or fig|287.6623.peg.4505 | -
rxn03095_c0: Taurodeoxycholate amidohydrolase | H2O + Taurodeoxycholate ⇌ Taurine + Deoxycholate | cytosol_0 | 3.5.1.24 | fig|287.6623.peg.1734 or fig|287.6623.peg.5910 or fig|287.6623.peg.6530 or fig|287.6623.peg.6474 | -
rxn01854_c0: N(alpha)-Benzyloxycarbonyl-L-leucine urethanehydrolase | H2O + H+ + N(alpha)-Benzyloxycarbonyl-L-leucine ⇌ CO2 + L-Leucine + Phenylcarbinol | cytosol_0 | 3.5.1.64 | fig|287.6623.peg.6064 | -
rxn00859_c0: L-Histidinol:NAD+ oxidoreductase | H2O + 2 NAD + L-Histidinol ⇌ 2 NADH + 3 H+ + L-Histidine | cytosol_0 | 1.1.1.23 | fig|287.6623.peg.1405 | -
rxn11585_c0: L-Glutamine:D-glutamyl-peptide 5-glutamyltransferase | L-Glutamine + D-Glutamyl-peptide ⇌ NH3 + 5-L-Glutamyl-D-glutamyl-peptide | cytosol_0 | 2.3.2.1 | fig|287.6623.peg.4285 | -
rxn09310_c0: thiazole phosphate synthesis | ATP + L-Tyrosine + L-Cysteine + 1-deoxy-D-xylulose5-phosphate → H2O + CO2 + PPi + AMP + L-Alanine + 2 H+ + 4-Methyl-5--2-phosphoethyl-thiazole + 4-Hydroxy-benzylalcohol | cytosol_0 | - | fig|287.6623.peg.473 and unknown genes and (fig|287.6623.peg.4375 or fig|287.6623.peg.3175) and unknown gene | -
rxn04989_c0: L phenylalanine tetrahydrobiopterin oxygen oxidoreductase4 hydroxylating | O2 + L-Phenylalanine + Tetrahydrobiopterin → L-Tyrosine + 4a-Hydroxytetrahydrobiopterin | cytosol_0 | 1.14.16.1 | fig|287.6623.peg.1811 | -
rxn03236_c0: 4a-hydroxytetrahydrobiopterin hydro-lyase | 4a-Hydroxytetrahydrobiopterin ⇌ H2O + Dihydrobiopterin | cytosol_0 | 4.2.1.96 | fig|287.6623.peg.1810 | -
rxn05824_c0: Acyl-CoA hydrolase | H2O + Acyl-CoA ⇌ CoA + Carboxylic acid + 2 H+ | cytosol_0 | 3.1.2.18, 3.1.2.19, 3.1.2.20 | fig|287.6623.peg.6508 or fig|287.6623.peg.5204 or fig|287.6623.peg.4068 | -
rxn07056_c0: rxn07056 | H2O + Amide ⇌ NH3 + Carboxylic acid | cytosol_0 | 3.5.1.1, 3.5.1.12, 3.5.1.19 | fig|287.6623.peg.5059 or (fig|287.6623.peg.2201 or fig|287.6623.peg.381) | -
rxn03505_c0: Methylenediurea aminohydrolase | 2 H2O + 2 H+ + Methylenediurea ⇌ CO2 + 2 NH3 + N-(Hydroxymethyl)urea | cytosol_0 | 3.5.3.21 | fig|287.6623.peg.2509 | -
rxn03508_c0: N-(Aminomethyl)urea aminohydrolase | H2O + N-(Aminomethyl)urea ⇌ NH3 + N-(Hydroxymethyl)urea | cytosol_0 | 3.5.3.21 | fig|287.6623.peg.2509 | -
rxn05250_c0: FACOAL160(ISO) | ATP + CoA + fa6 → PPi + AMP + fa6coa | cytosol_0 | 6.2.1.3 | fig|287.6623.peg.4756 or fig|287.6623.peg.2618 or fig|287.6623.peg.4755 or fig|287.6623.peg.5366 | -
rxn10219_c0: isohexadecanoyl-1-acylglycerol-3-phosphate O-acyltransferase | fa6coa + 1-isohexadecanoyl-sn-glycerol 3-phosphate → CoA + H+ + 1,2-diisohexadecanoyl-sn-glycerol 3-phosphate | cytosol_0 | 2.3.1.51 | fig|287.6623.peg.449 | -
rxn10225_c0: isohexadecanoyl-phosphatidate cytidylyltransferase | CTP + 1,2-diisohexadecanoyl-sn-glycerol 3-phosphate ⇌ PPi + H+ + CDP-1,2-diisohexadecanoylglycerol | cytosol_0 | 2.7.7.41 | fig|287.6623.peg.5112 or fig|287.6623.peg.3851 | -
rxn10231_c0: isohexadecanoyl-CDPdiacylglycerol-serine O-phosphatidyltransferase | L-Serine + CDP-1,2-diisohexadecanoylglycerol → CMP + 2 H+ + Diisohexadecanoylphosphatidylserine | cytosol_0 | 2.7.8.8 | fig|287.6623.peg.5640 | -
rxn10237_c0: isohexadecanoyl-phosphatidylserine decarboxylase | 2 H+ + Diisohexadecanoylphosphatidylserine ⇌ CO2 + Diisohexadecanoylphosphatidylethanolamine | cytosol_0 | 4.1.1.65 | fig|287.6623.peg.5920 | -
rxn10264_c0: isohexadecanoyl-CDPdiacylglycerol:sn-glycerol-3-phosphate 3-phosphatidyltransferase | Glycerol-3-phosphate + CDP-1,2-diisohexadecanoylglycerol ⇌ CMP + Diisohexadecanoylphosphatidylglycerophosphate | cytosol_0 | 2.7.8.5 | fig|287.6623.peg.3954 | -
rxn10270_c0: isohexadecanoyl-Phosphatidylglycerophosphate phosphohydrolase | H2O + Diisohexadecanoylphosphatidylglycerophosphate → Phosphate + H+ + Diisohexadecanoylphosphatidylglycerol | cytosol_0 | 3.1.3.27 | fig|287.6623.peg.1007 | -
rxn10258_c0: isohexadecanoyl-Diacylglycerol kinase | ATP + 1,2-Diisohexadecanoyl-sn-glycerol ⇌ ADP + 1,2-diisohexadecanoyl-sn-glycerol 3-phosphate | cytosol_0 | 2.7.1.107 | fig|287.6623.peg.5064 | -
rxn10210_c0: isohexadecanoyl-glycerol-3-phosphate O-acyltransferase | Glycerol-3-phosphate + fa6coa → CoA + 1-isohexadecanoyl-sn-glycerol 3-phosphate | cytosol_0 | 2.3.1.15 | fig|287.6623.peg.5134 | -
rxn05456_c0: 14-methyl-pentadecanoyl-ACP:[acyl-carrier-protein] transferase | CoA + 2 H+ + 14-methyl-pentadecanoyl-ACP ⇌ fa6coa + ACP | cytosol_0 | 2.3.1.0 | fig|287.6623.peg.4386 or fig|287.6623.peg.276 | -
rxn05457_c0: Acyl carrier protein acetyltransferase | CoA + Myristoyl-ACP ⇌ Myristoyl-CoA + ACP | cytosol_0 | - | fig|287.6623.peg.276 or fig|287.6623.peg.4386 | -
rxn10203_c0: myristoyl-glycerol-3-phosphate O-acyltransferase | Glycerol-3-phosphate + Myristoyl-CoA → CoA + 1-tetradecanoyl-sn-glycerol 3-phosphate | cytosol_0 | 2.3.1.15 | fig|287.6623.peg.5134 | -
rxn08084_c0: 1-tetradecanoyl-sn-glycerol 3-phosphate O-acyltransferase (n-C14:0) | H+ + Myristoyl-ACP + 1-tetradecanoyl-sn-glycerol 3-phosphate → ACP + 1,2-ditetradecanoyl-sn-glycerol 3-phosphate | cytosol_0 | 2.3.1.51 | fig|287.6623.peg.449 | -
rxn05459_c0: stearyl-ACP:[acyl-carrier-protein] transferase | CoA + H+ + Octodecanoyl-ACP ⇌ strcoa + ACP | cytosol_0 | 2.3.1.3 | fig|287.6623.peg.276 or fig|287.6623.peg.4386 | -
rxn10213_c0: stearoyl-1-acylglycerol-3-phosphate O-acyltransferase | H+ + strcoa + 1-octadecanoyl-sn-glycerol 3-phosphate → CoA + 1,2-dioctadecanoyl-sn-glycerol 3-phosphate | cytosol_0 | 2.3.1.51 | fig|287.6623.peg.449 | -
rxn08311_c0: CDP-diacylglycerol synthetase (n-C18:0) | CTP + 1,2-dioctadecanoyl-sn-glycerol 3-phosphate ⇌ PPi + H+ + CDP-1,2-dioctadecanoylglycerol | cytosol_0 | 2.7.7.41 | fig|287.6623.peg.3851 or fig|287.6623.peg.5112 | -
rxn09210_c0: Phosphatidylserine syntase (n-C18:0) | L-Serine + CDP-1,2-dioctadecanoylglycerol → CMP + 2 H+ + phosphatidylserine dioctadecanoyl | cytosol_0 | 2.7.8.8 | fig|287.6623.peg.5640 | -
rxn09202_c0: Phosphatidylserine decarboxylase (n-C18:0) | 2 H+ + phosphatidylserine dioctadecanoyl ⇌ CO2 + phosphatidylethanolamine dioctadecanoyl | cytosol_0 | 4.1.1.65 | fig|287.6623.peg.5920 | -
rxn09113_c0: Phosphatidylglycerol synthase (n-C18:0) | Glycerol-3-phosphate + CDP-1,2-dioctadecanoylglycerol ⇌ CMP + Phosphatidylglycerophosphate dioctadecanoyl | cytosol_0 | 2.7.8.5 | fig|287.6623.peg.3954 | -
rxn09106_c0: phosphatidylglycerol phosphate phosphatase (n-C18:0) | H2O + Phosphatidylglycerophosphate dioctadecanoyl → Phosphate + H+ + Phosphatidylglycerol dioctadecanoyl | cytosol_0 | 3.1.3.27 | fig|287.6623.peg.1007 | -
rxn10336_c0: stearoyl-cardiolipin synthase | 2 Phosphatidylglycerol dioctadecanoyl → Glycerol + Stearoylcardiolipin (B. subtilis) | cytosol_0 | - | unknown gene | -
rxn08299_c0: diacylglycerol kinase (n-C18:0) | ATP + 1,2-Diacyl-sn-glycerol dioctadecanoyl ⇌ ADP + 1,2-dioctadecanoyl-sn-glycerol 3-phosphate | cytosol_0 | 2.7.1.107 | fig|287.6623.peg.5064 | -
rxn05453_c0: 13-methyl-tetra-decanoyl-ACP:[acyl-carrier-protein] transferase | CoA + 2 H+ + 13-methyl-tetra-decanoyl-ACP ⇌ fa3coa + ACP | cytosol_0 | 2.3.1.0 | fig|287.6623.peg.276 or fig|287.6623.peg.4386 | -
rxn10208_c0: isopentadecanoyl-glycerol-3-phosphate O-acyltransferase | Glycerol-3-phosphate + fa3coa → CoA + 1-isopentadecanoyl-sn-glycerol 3-phosphate | cytosol_0 | 2.3.1.15 | fig|287.6623.peg.5134 | -
rxn10217_c0: isopentadecanoyl-1-acylglycerol-3-phosphate O-acyltransferase | fa3coa + 1-isopentadecanoyl-sn-glycerol 3-phosphate → CoA + H+ + 1,2-diisopentadecanoyl-sn-glycerol 3-phosphate | cytosol_0 | 2.3.1.51 | fig|287.6623.peg.449 | -
rxn10256_c0: isopentadecanoyl-Diacylglycerol kinase | ATP + 1,2-Diisopentadecanoyl-sn-glycerol ⇌ ADP + 1,2-diisopentadecanoyl-sn-glycerol 3-phosphate | cytosol_0 | 2.7.1.107 | fig|287.6623.peg.5064 | -
rxn10223_c0: isopentadecanoyl-phosphatidate cytidylyltransferase | CTP + 1,2-diisopentadecanoyl-sn-glycerol 3-phosphate ⇌ PPi + H+ + CDP-1,2-diisopentadecanoylglycerol | cytosol_0 | 2.7.7.41 | fig|287.6623.peg.5112 or fig|287.6623.peg.3851 | -
rxn10262_c0: isopentadecanoyl-CDPdiacylglycerol:sn-glycerol-3-phosphate 3-phosphatidyltransferase | Glycerol-3-phosphate + CDP-1,2-diisopentadecanoylglycerol ⇌ CMP + Diisopentadecanoylphosphatidylglycerophosphate | cytosol_0 | 2.7.8.5 | fig|287.6623.peg.3954 | -
rxn10268_c0: isopentadecanoyl-Phosphatidylglycerophosphate phosphohydrolase | H2O + Diisopentadecanoylphosphatidylglycerophosphate → Phosphate + H+ + Diisopentadecanoylphosphatidylglycerol | cytosol_0 | 3.1.3.27 | fig|287.6623.peg.1007 | -
rxn10229_c0: isopentadecanoyl-CDPdiacylglycerol-serine O-phosphatidyltransferase | L-Serine + CDP-1,2-diisopentadecanoylglycerol → CMP + 2 H+ + Diisopentadecanoylphosphatidylserine | cytosol_0 | 2.7.8.8 | fig|287.6623.peg.5640 | -
rxn10235_c0: isopentadecanoyl-phosphatidylserine decarboxylase | 2 H+ + Diisopentadecanoylphosphatidylserine ⇌ CO2 + Diisopentadecanoylphosphatidylethanolamine | cytosol_0 | 4.1.1.65 | fig|287.6623.peg.5920 | -
rxn05358_c0: 2-methylbutanoyl-CoA:[acyl-carrier-protein] transferase | 2-Methylbutyryl-CoA + ACP ⇌ CoA + H+ + 2-methylbutyryl-ACP | cytosol_0 | 2.3.1.0 | fig|287.6623.peg.4386 or fig|287.6623.peg.276 | -
rxn05359_c0: 4-methyl-3-oxo-hexanoyl-ACP:malonyl-[acyl-carrier-protein] C-acyltransferase (decarboxylating) | Malonyl-acyl-carrierprotein- + 2-methylbutyryl-ACP → CO2 + ACP + 4-methyl-3-oxo-hexanoyl-ACP | cytosol_0 | 2.3.1.0 | fig|287.6623.peg.4793 and (fig|287.6623.peg.2374 or fig|287.6623.peg.4382) | -
rxn05408_c0: 2-methylpropionyl-CoA:[acyl-carrier-protein] transferase | Isobutyryl-CoA + ACP ⇌ CoA + H+ + isobutyryl-ACP | cytosol_0 | 2.3.1.0 | fig|287.6623.peg.4386 or fig|287.6623.peg.276 | -
rxn05409_c0: 2-methylpropionyl-ACP:malonyl-[acyl-carrier-protein] C-acyltransferase (decarboxylating) | Malonyl-acyl-carrierprotein- + isobutyryl-ACP → CO2 + ACP + 4-methyl-3-oxo-pentanoyl-ACP | cytosol_0 | 2.3.1.0 | fig|287.6623.peg.4793 and (fig|287.6623.peg.4382 or fig|287.6623.peg.2374) | -
rxn05452_c0: 14-methyl-hexa-decanoyl-ACP:[acyl-carrier-protein] transferase | CoA + 2 H+ + 14-methyl-hexa-decanoyl-ACP ⇌ fa12coa + ACP | cytosol_0 | 2.3.1.0 | fig|287.6623.peg.4386 or fig|287.6623.peg.276 | -
rxn10215_c0: anteisoheptadecanoyl-1-acylglycerol-3-phosphate O-acyltransferase | fa12coa + 1-anteisoheptadecanoyl-sn-glycerol 3-phosphate → CoA + H+ + 1,2-dianteisoheptadecanoyl-sn-glycerol 3-phosphate | cytosol_0 | 2.3.1.51 | fig|287.6623.peg.449 | -
rxn10254_c0: anteisoheptadecanoyl-Diacylglycerol kinase | ATP + 1,2-Dianteisoheptadecanoyl-sn-glycerol ⇌ ADP + 1,2-dianteisoheptadecanoyl-sn-glycerol 3-phosphate | cytosol_0 | 2.7.1.107 | fig|287.6623.peg.5064 | -
rxn10221_c0: anteisoheptadecanoyl-phosphatidate cytidylyltransferase | CTP + 1,2-dianteisoheptadecanoyl-sn-glycerol 3-phosphate ⇌ PPi + H+ + CDP-1,2-dianteisoheptadecanoylglycerol | cytosol_0 | 2.7.7.41 | fig|287.6623.peg.5112 or fig|287.6623.peg.3851 | -
rxn10227_c0: anteisoheptadecanoyl-CDPdiacylglycerol-serine O-phosphatidyltransferase | L-Serine + CDP-1,2-dianteisoheptadecanoylglycerol → CMP + 2 H+ + Dianteisoheptadecanoylphosphatidylserine | cytosol_0 | 2.7.8.8 | fig|287.6623.peg.5640 | -
rxn10233_c0: anteisoheptadecanoyl-phosphatidylserine decarboxylase | 2 H+ + Dianteisoheptadecanoylphosphatidylserine ⇌ CO2 + Dianteisoheptadecanoylphosphatidylethanolamine | cytosol_0 | 4.1.1.65 | fig|287.6623.peg.5920 | -
rxn10260_c0: anteisoheptadecanoyl-CDPdiacylglycerol:sn-glycerol-3-phosphate 3-phosphatidyltransferase | Glycerol-3-phosphate + CDP-1,2-dianteisoheptadecanoylglycerol ⇌ CMP + Dianteisoheptadecanoylphosphatidylglycerophosphate | cytosol_0 | 2.7.8.5 | fig|287.6623.peg.3954 | -
rxn10266_c0: anteisoheptadecanoyl-Phosphatidylglycerophosphate phosphohydrolase | H2O + Dianteisoheptadecanoylphosphatidylglycerophosphate → Phosphate + H+ + Dianteisoheptadecanoylphosphatidylglycerol | cytosol_0 | 3.1.3.27 | fig|287.6623.peg.1007 | -
rxn10338_c0: anteisoheptadecanoyl-cardiolipin synthase | 2 Dianteisoheptadecanoylphosphatidylglycerol → Anteisoheptadecanoylcardiolipin (B. subtilis) + Glycerol | cytosol_0 | - | unknown gene | -
rxn10206_c0: anteisoheptadecanoyl-glycerol-3-phosphate O-acyltransferase | Glycerol-3-phosphate + fa12coa → CoA + 1-anteisoheptadecanoyl-sn-glycerol 3-phosphate | cytosol_0 | 2.3.1.15 | fig|287.6623.peg.5134 | -
rxn05451_c0: 12-methyl-tetra-decanoyl-ACP:[acyl-carrier-protein] transferase | CoA + 2 H+ + 12-methyl-tetra-decanoyl-ACP ⇌ fa4coa + ACP | cytosol_0 | 2.3.1.0 | fig|287.6623.peg.4386 or fig|287.6623.peg.276 | -
rxn10209_c0: anteisopentadecanoyl-glycerol-3-phosphate O-acyltransferase | Glycerol-3-phosphate + fa4coa → CoA + 1-anteisopentadecanoyl-sn-glycerol 3-phosphate | cytosol_0 | 2.3.1.15 | fig|287.6623.peg.5134 | -
rxn10218_c0: anteisopentadecanoyl-1-acylglycerol-3-phosphate O-acyltransferase | fa4coa + 1-anteisopentadecanoyl-sn-glycerol 3-phosphate → CoA + H+ + 1,2-dianteisopentadecanoyl-sn-glycerol 3-phosphate | cytosol_0 | 2.3.1.51 | fig|287.6623.peg.449 | -
rxn10224_c0: anteisopentadecanoyl-phosphatidate cytidylyltransferase | CTP + 1,2-dianteisopentadecanoyl-sn-glycerol 3-phosphate ⇌ PPi + H+ + CDP-1,2-dianteisopentadecanoylglycerol | cytosol_0 | 2.7.7.41 | fig|287.6623.peg.3851 or fig|287.6623.peg.5112 | -
rxn10230_c0: anteisopentadecanoyl-CDPdiacylglycerol-serine O-phosphatidyltransferase | L-Serine + CDP-1,2-dianteisopentadecanoylglycerol → CMP + 2 H+ + Dianteisopentadecanoylphosphatidylserine | cytosol_0 | 2.7.8.8 | fig|287.6623.peg.5640 | -
rxn10236_c0: anteisopentadecanoyl-phosphatidylserine decarboxylase | 2 H+ + Dianteisopentadecanoylphosphatidylserine ⇌ CO2 + Dianteisopentadecanoylphosphatidylethanolamine | cytosol_0 | 4.1.1.65 | fig|287.6623.peg.5920 | -
rxn10263_c0: anteisopentadecanoyl-CDPdiacylglycerol:sn-glycerol-3-phosphate 3-phosphatidyltransferase | Glycerol-3-phosphate + CDP-1,2-dianteisopentadecanoylglycerol ⇌ CMP + Dianteisopentadecanoylphosphatidylglycerophosphate | cytosol_0 | 2.7.8.5 | fig|287.6623.peg.3954 | -
rxn10269_c0: anteisopentadecanoyl-Phosphatidylglycerophosphate phosphohydrolase | H2O + Dianteisopentadecanoylphosphatidylglycerophosphate → Phosphate + H+ + Dianteisopentadecanoylphosphatidylglycerol | cytosol_0 | 3.1.3.27 | fig|287.6623.peg.1007 | -
rxn10257_c0: anteisopentadecanoyl-Diacylglycerol kinase | ATP + 1,2-Dianteisopentadecanoyl-sn-glycerol ⇌ ADP + 1,2-dianteisopentadecanoyl-sn-glycerol 3-phosphate | cytosol_0 | 2.7.1.107 | fig|287.6623.peg.5064 | -
rxn05455_c0: 12-methyl-tridecanoyl-ACP:[acyl-carrier-protein] transferase | CoA + 2 H+ + 12-methyl-tridecanoyl-ACP ⇌ fa1coa + ACP | cytosol_0 | 2.3.1.0 | fig|287.6623.peg.276 or fig|287.6623.peg.4386 | -
rxn10216_c0: isotetradecanoyl-1-acylglycerol-3-phosphate O-acyltransferase | fa1coa + 1-isotetradecanoyl-sn-glycerol 3-phosphate → CoA + H+ + 1,2-diisotetradecanoyl-sn-glycerol 3-phosphate | cytosol_0 | 2.3.1.51 | fig|287.6623.peg.449 | -
rxn10222_c0: isotetradecanoyl-phosphatidate cytidylyltransferase | CTP + 1,2-diisotetradecanoyl-sn-glycerol 3-phosphate ⇌ PPi + H+ + CDP-1,2-diisotetradecanoylglycerol | cytosol_0 | 2.7.7.41 | fig|287.6623.peg.5112 or fig|287.6623.peg.3851 | -
rxn10228_c0: isotetradecanoyl-CDPdiacylglycerol-serine O-phosphatidyltransferase | L-Serine + CDP-1,2-diisotetradecanoylglycerol → CMP + 2 H+ + Diisotetradecanoylphosphatidylserine | cytosol_0 | 2.7.8.8 | fig|287.6623.peg.5640 | -
rxn10234_c0: isotetradecanoyl-phosphatidylserine decarboxylase | 2 H+ + Diisotetradecanoylphosphatidylserine ⇌ CO2 + Diisotetradecanoylphosphatidylethanolamine | cytosol_0 | 4.1.1.65 | fig|287.6623.peg.5920 | -
rxn10261_c0: isotetradecanoyl-CDPdiacylglycerol:sn-glycerol-3-phosphate 3-phosphatidyltransferase | Glycerol-3-phosphate + CDP-1,2-diisotetradecanoylglycerol ⇌ CMP + Diisotetradecanoylphosphatidylglycerophosphate | cytosol_0 | 2.7.8.5 | fig|287.6623.peg.3954 | -
rxn10267_c0: isotetradecanoyl-Phosphatidylglycerophosphate phosphohydrolase | H2O + Diisotetradecanoylphosphatidylglycerophosphate → Phosphate + H+ + Diisotetradecanoylphosphatidylglycerol | cytosol_0 | 3.1.3.27 | fig|287.6623.peg.1007 | -
rxn10255_c0: isotetradecanoyl-Diacylglycerol kinase | ATP + 1,2-Diisotetradecanoyl-sn-glycerol ⇌ ADP + 1,2-diisotetradecanoyl-sn-glycerol 3-phosphate | cytosol_0 | 2.7.1.107 | fig|287.6623.peg.5064 | -
rxn10207_c0: isotetradecanoyl-glycerol-3-phosphate O-acyltransferase | Glycerol-3-phosphate + fa1coa → CoA + 1-isotetradecanoyl-sn-glycerol 3-phosphate | cytosol_0 | 2.3.1.15 | fig|287.6623.peg.5134 | -
rxn05454_c0: 15-methyl-hexa-decanoyl-ACP:[acyl-carrier-protein] transferase | CoA + 2 H+ + 15-methyl-hexa-decanoyl-ACP ⇌ fa11coa + ACP | cytosol_0 | 2.3.1.0 | fig|287.6623.peg.276 or fig|287.6623.peg.4386 | -
rxn10205_c0: isoheptadecanoyl-glycerol-3-phosphate O-acyltransferase | Glycerol-3-phosphate + fa11coa → CoA + 1-isoheptadecanoyl-sn-glycerol 3-phosphate | cytosol_0 | 2.3.1.15 | fig|287.6623.peg.5134 | -
rxn10214_c0: isoheptadecanoyl-1-acylglycerol-3-phosphate O-acyltransferase | fa11coa + 1-isoheptadecanoyl-sn-glycerol 3-phosphate → CoA + H+ + 1,2-diisoheptadecanoyl-sn-glycerol 3-phosphate | cytosol_0 | 2.3.1.51 | fig|287.6623.peg.449 | -
rxn10253_c0: isoheptadecanoyl-Diacylglycerol kinase | ATP + 1,2-Diisoheptadecanoyl-sn-glycerol ⇌ ADP + 1,2-diisoheptadecanoyl-sn-glycerol 3-phosphate | cytosol_0 | 2.7.1.107 | fig|287.6623.peg.5064 | -
rxn10220_c0: isoheptadecanoyl-phosphatidate cytidylyltransferase | CTP + 1,2-diisoheptadecanoyl-sn-glycerol 3-phosphate ⇌ PPi + H+ + CDP-1,2-diisoheptadecanoylglycerol | cytosol_0 | 2.7.7.41 | fig|287.6623.peg.3851 or fig|287.6623.peg.5112 | -
rxn10226_c0: isoheptadecanoyl-CDPdiacylglycerol-serine O-phosphatidyltransferase | L-Serine + CDP-1,2-diisoheptadecanoylglycerol → CMP + 2 H+ + Diisoheptadecanoylphosphatidylserine | cytosol_0 | 2.7.8.8 | fig|287.6623.peg.5640 | -
rxn10232_c0: isoheptadecanoyl-phosphatidylserine decarboxylase | 2 H+ + Diisoheptadecanoylphosphatidylserine ⇌ CO2 + Diisoheptadecanoylphosphatidylethanolamine | cytosol_0 | 4.1.1.65 | fig|287.6623.peg.5920 | -
rxn10259_c0: isoheptadecanoyl-CDPdiacylglycerol:sn-glycerol-3-phosphate 3-phosphatidyltransferase | Glycerol-3-phosphate + CDP-1,2-diisoheptadecanoylglycerol ⇌ CMP + Diisoheptadecanoylphosphatidylglycerophosphate | cytosol_0 | 2.7.8.5 | fig|287.6623.peg.3954 | -
rxn10265_c0: isoheptadecanoyl-Phosphatidylglycerophosphate phosphohydrolase | H2O + Diisoheptadecanoylphosphatidylglycerophosphate → Phosphate + H+ + Diisoheptadecanoylphosphatidylglycerol | cytosol_0 | 3.1.3.27 | fig|287.6623.peg.1007 | -
rxn10337_c0: isoheptadecanoyl-cardiolipin synthase | 2 Diisoheptadecanoylphosphatidylglycerol → Isoheptadecanoylcardiolipin (B. subtilis) + Glycerol | cytosol_0 | - | unknown gene | -
rxn05383_c0: 3-methylbutanoyl-CoA:[acyl-carrier-protein] transferase | Isovaleryl-CoA + ACP ⇌ CoA + H+ + isovaleryl-ACP | cytosol_0 | 2.3.1.0 | fig|287.6623.peg.276 or fig|287.6623.peg.4386 | -
rxn05384_c0: 3-methylbutanoyl-ACP:malonyl-[acyl-carrier-protein] C-acyltransferase (decarboxylating) | Malonyl-acyl-carrierprotein- + isovaleryl-ACP → CO2 + ACP + 5-methyl-3-oxo-hexanoyl-ACP | cytosol_0 | 2.3.1.0 | (fig|287.6623.peg.4382 or fig|287.6623.peg.2374) and fig|287.6623.peg.4793 | -
rxn09436_c0: fatty-acyl-ACP synthase (n-C14:0ACP), mitochondrial | ACP + CO2 + Myristoyl-ACP + 2 NADP + H2O → Dodecanoyl-ACP + Malonyl-acyl-carrierprotein- + 2 H+ + 2 NADPH | cytosol_0 | - | unknown gene | -
rxn08083_c0: 1-tetradecanoyl-sn-glycerol 3-phosphate O-acyltransferase (n-C12:0) | H+ + Dodecanoyl-ACP + 1-dodecanoyl-sn-glycerol 3-phosphate → ACP + 1,2-didodecanoyl-sn-glycerol 3-phosphate | cytosol_0 | 2.3.1.51 | fig|287.6623.peg.449 | -
rxn08306_c0: CDP-diacylglycerol synthetase (n-C12:0) | CTP + 1,2-didodecanoyl-sn-glycerol 3-phosphate ⇌ PPi + H+ + CDP-1,2-didodecanoylglycerol | cytosol_0 | 2.7.7.41 | fig|287.6623.peg.5112 or fig|287.6623.peg.3851 | -
rxn09205_c0: Phosphatidylserine syntase (n-C12:0) | L-Serine + CDP-1,2-didodecanoylglycerol → CMP + 2 H+ + phosphatidylserine didodecanoyl | cytosol_0 | 2.7.8.8 | fig|287.6623.peg.5640 | -
rxn09197_c0: Phosphatidylserine decarboxylase (n-C12:0) | 2 H+ + phosphatidylserine didodecanoyl ⇌ CO2 + phosphatidylethanolamine didodecanoyl | cytosol_0 | 4.1.1.65 | fig|287.6623.peg.5920 | -
rxn09108_c0: Phosphatidylglycerol synthase (n-C12:0) | Glycerol-3-phosphate + CDP-1,2-didodecanoylglycerol ⇌ CMP + Phosphatidylglycerophosphate didodecanoyl | cytosol_0 | 2.7.8.5 | fig|287.6623.peg.3954 | -
rxn09101_c0: phosphatidylglycerol phosphate phosphatase (n-C14:0) | H2O + Phosphatidylglycerophosphate didodecanoyl → Phosphate + H+ + Phosphatidylglycerol didodecanoyl | cytosol_0 | 3.1.3.27 | fig|287.6623.peg.1007 | -
rxn08294_c0: diacylglycerol kinase (n-C12:0) | ATP + 1,2-Diacyl-sn-glycerol didodecanoyl ⇌ ADP + 1,2-didodecanoyl-sn-glycerol 3-phosphate | cytosol_0 | 2.7.1.107 | fig|287.6623.peg.5064 | -
rxn08546_c0: glycerol-3-phosphate acyltransferase (C12:0) | Glycerol-3-phosphate + Dodecanoyl-ACP → ACP + 1-dodecanoyl-sn-glycerol 3-phosphate | cytosol_0 | 2.3.1.15 | fig|287.6623.peg.5134 | -
rxn08796_c0: Lysophospholipase L1 (2-acylglycerophosphotidate, n-C12:0) (periplasm) | H2O + 1-dodecanoyl-sn-glycerol 3-phosphate ⇌ H+ + Glycerol-3-phosphate + ddca | cytosol_0 | 3.1.1.5 | fig|287.6623.peg.397 or fig|287.6623.peg.4758 | -
rxn08817_c0: Lysophospholipase L2 (2-acylglycerophosphotidate, n-C12:0) | H2O + 2-dodecanoyl-sn-glycerol 3-phosphate ⇌ 2 H+ + Glycerol-3-phosphate + ddca | cytosol_0 | 3.1.1.5 | fig|287.6623.peg.397 or fig|287.6623.peg.4758 | -
rxn08823_c0: Lysophospholipase L2 (2-acylglycerophosphotidate, n-C18:1) | H2O + 2-octadec-11-enoyl-sn-glycerol 3-phosphate ⇌ 2 H+ + Glycerol-3-phosphate + octadecenoate | cytosol_0 | 3.1.1.5 | fig|287.6623.peg.397 or fig|287.6623.peg.4758 | -
rxn08802_c0: Lysophospholipase L1 (2-acylglycerophosphotidate, n-C18:1) (periplasm) | H2O + 1-octadec-11-enoyl-sn-glycerol 3-phosphate ⇌ 2 H+ + Glycerol-3-phosphate + octadecenoate | cytosol_0 | 3.1.1.5 | fig|287.6623.peg.397 or fig|287.6623.peg.4758 | -
rxn08799_c0: Lysophospholipase L1 (2-acylglycerophosphotidate, n-C16:0) (periplasm) | H2O + 1-hexadecanoyl-sn-glycerol 3-phosphate ⇌ 2 H+ + Glycerol-3-phosphate + Palmitate | cytosol_0 | 3.1.1.5 | fig|287.6623.peg.4758 or fig|287.6623.peg.397 | -
rxn08551_c0: glycerol-3-phosphate acyltransferase (C18:0) | H+ + Glycerol-3-phosphate + Octadecanoyl-ACP → ACP + 1-octadecanoyl-sn-glycerol 3-phosphate | cytosol_0 | 2.3.1.15 | fig|287.6623.peg.5134 | -
rxn08801_c0: Lysophospholipase L1 (2-acylglycerophosphotidate, n-C18:0) (periplasm) | H2O + 1-octadecanoyl-sn-glycerol 3-phosphate ⇌ H+ + Glycerol-3-phosphate + ocdca | cytosol_0 | 3.1.1.5 | fig|287.6623.peg.397 or fig|287.6623.peg.4758 | -
rxn09111_c0: Phosphatidylglycerol synthase (n-C16:0) | Glycerol-3-phosphate + CDP-1,2-dihexadecanoylglycerol ⇌ CMP + Phosphatidylglycerophosphate dihexadecanoyl | cytosol_0 | 2.7.8.5 | fig|287.6623.peg.3954 | -
rxn09104_c0: phosphatidylglycerol phosphate phosphatase (n-C16:0) | H2O + Phosphatidylglycerophosphate dihexadecanoyl → Phosphate + H+ + Phosphatidylglycerol dihexadecanoyl | cytosol_0 | 3.1.3.27 | fig|287.6623.peg.1007 | -
rxn09114_c0: Phosphatidylglycerol synthase (n-C18:1) | Glycerol-3-phosphate + CDP-1,2-dioctadec-11-enoylglycerol ⇌ CMP + Phosphatidylglycerophosphate dioctadec-11-enoyl | cytosol_0 | 2.7.8.5 | fig|287.6623.peg.3954 | -
rxn09107_c0: phosphatidylglycerol phosphate phosphatase (n-C18:1) | H2O + Phosphatidylglycerophosphate dioctadec-11-enoyl → Phosphate + H+ + Phosphatidylglycerol dioctadec-11-enoyl | cytosol_0 | 3.1.3.27 | fig|287.6623.peg.1007 | -
rxn08822_c0: Lysophospholipase L2 (2-acylglycerophosphotidate, n-C18:0) | H2O + 2-octadecanoyl-sn-glycerol 3-phosphate ⇌ 2 H+ + Glycerol-3-phosphate + ocdca | cytosol_0 | 3.1.1.5 | fig|287.6623.peg.397 or fig|287.6623.peg.4758 | -
rxn14017_c0: sn-glycerol 3-phosphate:ubiquinone oxidoreductase | Glycerol-3-phosphate + Q ⇌ Glycerone-phosphate + QH2 | cytosol_0 | 1.1.5.3 | fig|287.6623.peg.5958 | -
rxn14229_c0: sn-glycerol 3-phosphate:quinone oxidoreductase | Glycerol-3-phosphate + Chinone ⇌ Glycerone-phosphate + Quinol | cytosol_0 | 1.1.5.3 | fig|287.6623.peg.5958 | -
rxn00743_c0: Glycerone phosphate phosphohydrolase (alkaline optimum) | H2O + Glycerone-phosphate → Phosphate + Glycerone | cytosol_0 | 3.1.3.1, 3.1.3.2 | fig|287.6623.peg.4751 | -
rxn08821_c0: Lysophospholipase L2 (2-acylglycerophosphotidate, n-C16:1) | H2O + 2-hexadec-9-enoyl-sn-glycerol 3-phosphate ⇌ 2 H+ + Glycerol-3-phosphate + hexadecenoate | cytosol_0 | 3.1.1.5 | fig|287.6623.peg.4758 or fig|287.6623.peg.397 | -